One subsystem of Path2Models BMID000000141616, a genome-scale metabolic model of Flavobacterium psychrophilum (strain JIP02/86 / ATCC 49511): 22 reactions and 21 genes.
The model assigns no subsystems; reactions are grouped by the KEGG pathway of their KEGG reaction, so a group may be only a fragment of its pathway. Arrows are two-way because the pipeline did not curate directions.

reaction | equation | compartment | EC | gene rule | PMID
5-phosphoribosylamine:diphosphate phospho-alpha-D-ribosyltransferase (glutamate-amidating) | H2O + L-glutamine zwitterion + 5-phosphoribosyl diphosphate <-> diphosphate(3-) + 5-phosphonato-D-ribosylaminium(1-) + L-glutamate | intracellular | 2.4.2.14 | FP0196 | -
hydrogen-carbonate:L-glutamine amido-ligase (ADP-forming, carbamate-phosphorylating) | H2O + 2 ATP + L-glutamine zwitterion + bicarbonate <-> 2 H(+) + carbamoyl phosphate(2-) + 2 ADP + L-glutamate + phosphate | intracellular | 6.3.5.5 | FP1282 or FP1311 or FP1988 | -
carbamoyl-phosphate:L-aspartate carbamoyltransferase | H(+) + N-carbamoyl-L-aspartate(2-) + phosphate <-> carbamoyl phosphate(2-) + L-aspartate(1-) | intracellular | 2.1.3.2 | FP1795 | -
IMP:L-aspartate ligase (GDP-forming) | H(+) + IMP(2-) + L-aspartate(1-) + GTP <-> 2 H(+) + GDP(2-) + N(6)-(1,2-dicarboxylatoethyl)-AMP(4-) + phosphate | intracellular | 6.3.4.4 | FP1902 | -
N6-(1,2-dicarboxyethyl)AMP AMP-lyase (fumarate-forming) | AMP + fumarate(2-) <-> N(6)-(1,2-dicarboxylatoethyl)-AMP(4-) | intracellular | 4.3.2.2 | FP1805 or MetaCyc_GJEP_3159_MONOMER | -
L-aspartate:L-glutamine amido-ligase (AMP-forming) | H2O + ATP + L-glutamine zwitterion + L-aspartate(1-) <-> H(+) + diphosphate(3-) + AMP + L-asparagine zwitterion + L-glutamate | intracellular | 6.3.5.4 | FP0526 or FP1997 or FP1109 or FP2291 or MetaCyc_GJEP_3497_MONOMER | -
L-Asparagine amidohydrolase | NH4(+) + L-aspartate(1-) <-> L-asparagine zwitterion + H2O | intracellular | 3.5.1.1, 3.5.1.38, 3.5.5.4 | FP1109 or FP2291 or FP0526 or FP1997 | -
L-aspartate:ammonia ligase (AMP-forming) | H(+) + diphosphate(3-) + AMP + L-asparagine zwitterion <-> NH4(+) + ATP + L-aspartate(1-) | intracellular | 6.3.1.1, 6.3.5.4 | FP0526 or FP1109 or FP1997 or FP2291 or MetaCyc_GJEP_3497_MONOMER | -
L-Aspartate:2-oxoglutarate aminotransferase | oxaloacetate + L-glutamate <-> 2-oxoglutarate + L-aspartate(1-) | intracellular | 2.6.1.1 | FP0412 or FP1696 | -
L-Glutamate:NADP+ oxidoreductase (deaminating) | H2O + NADP(+) + L-glutamate <-> H(+) + NH4(+) + 2-oxoglutarate + NADPH | intracellular | 1.4.1.13, 1.4.1.2, 1.4.1.3, 1.4.1.4 | FP0271 or FP0412 or FP1696 | -
L-glutamate:NAD+ oxidoreductase (deaminating) | H2O + NAD(+) + L-glutamate <-> H(+) + NADH(2-) + NH4(+) + 2-oxoglutarate | intracellular | 1.4.1.2, 1.4.1.3, 1.4.1.4 | FP0271 or FP0412 or FP1696 | -
L-glutamate:NAD+ oxidoreductase (transaminating) | H(+) + NADH(2-) + 2-oxoglutarate + L-glutamine zwitterion <-> NAD(+) + 2 L-glutamate | intracellular | 1.4.1.14 | FP0271 or FP0412 or FP1696 or FP0526 or FP1997 | -
L-Glutamate:ammonia ligase (ADP-forming) | H(+) + L-glutamine zwitterion + ADP + phosphate <-> NH4(+) + ATP + L-glutamate | intracellular | 6.3.1.2 | FP0545 | -
(S)-1-pyrroline-5-carboxylate:NAD+ oxidoreductase | 2 H2O + (S)-1-pyrroline-5-carboxylate + NAD(+) <-> H(+) + NADH(2-) + L-glutamate | intracellular | 1.5.1.-, 1.5.1.12 | FP0415 | -
(S)-1-pyrroline-5-carboxylate:NADP+ oxidoreductase | 2 H2O + (S)-1-pyrroline-5-carboxylate + NADP(+) <-> H(+) + NADPH + L-glutamate | intracellular | 1.5.1.12 | FP0415 | -
L-glutamine:D-fructose-6-phosphate isomerase (deaminating) | L-glutamine zwitterion + beta-D-fructofuranose 6-phosphate(2-) <-> 2-ammonio-2-deoxy-D-glucopyranose 6-phosphate(1-) + L-glutamate | intracellular | 2.6.1.16 | FP0111 or FP1806 | -
L-Glutamine amidohydrolase | H2O + L-glutamine zwitterion <-> NH4(+) + L-glutamate | intracellular | 1.4.1.13, 1.4.7.1, 3.5.1.2, 3.5.1.38, 4.3.3.6, 6.3.5.4, 6.3.5.5 | FP0545 or MetaCyc_GJEP_3497_MONOMER | -
L-Glutamate:NADP+ oxidoreductase (transaminating) | H(+) + 2-oxoglutarate + L-glutamine zwitterion + NADPH <-> NADP(+) + 2 L-glutamate | intracellular | 1.4.1.13 | FP0271 or FP0412 or FP1696 or FP0526 or FP1997 | -
L-Alanine:2-oxoglutarate aminotransferase | pyruvate + L-glutamate <-> 2-oxoglutarate + L-alanine zwitterion | intracellular | 2.6.1.2 | FP1068 | -
L-Alanine:NAD+ oxidoreductase (deaminating) | H2O + L-alanine zwitterion + NAD(+) <-> H(+) + NADH(2-) + NH4(+) + pyruvate | intracellular | 1.4.1.1 | FP1068 | -
L-Alanine:glyoxylate aminotransferase | pyruvate + glycine <-> L-alanine zwitterion + glyoxylate | intracellular | 2.6.1.44 | FP1068 | -
L-alanine:oxaloacetate aminotransferase | pyruvate + L-aspartate(1-) <-> L-alanine zwitterion + oxaloacetate | intracellular | 2.6.1.12 | FP1068 | -

Subsystem: Alanine, aspartate and glutamate metabolism